Pathway: Metabolic pathways - Halarcobacter ebronensis (part 2 of 6)
KEGG pathway hebr01100
Organism: Halarcobacter ebronensis (Prokaryotes > Bacteria > Campylobacterota > Halarcobacter)
The steps and any description are KEGG's general ones. This genome's genes are matched to them by orthology.

UDP-MurNAc biosynthesis, Fru-6P => UDP-MurNAc (module M00995, complete in this genome):
Step 3: alpha-D-Glucosamine 1-phosphate <=> N-Acetyl-alpha-D-glucosamine 1-phosphate. Acetyl-CoA + alpha-D-Glucosamine 1-phosphate <=> CoA + N-Acetyl-alpha-D-glucosamine 1-phosphate (R05332, EC 2.3.1.157). Catalysed by bifunctional UDP-N-acetylglucosamine pyrophosphorylase / glucosamine-1-phosphate N-acetyltransferase: glmU (AEBR_2841).
Step 4: N-Acetyl-alpha-D-glucosamine 1-phosphate <=> UDP-N-acetyl-alpha-D-glucosamine. UTP + N-Acetyl-alpha-D-glucosamine 1-phosphate <=> Diphosphate + UDP-N-acetyl-alpha-D-glucosamine (R00416, EC 2.7.7.23). Catalysed by bifunctional UDP-N-acetylglucosamine pyrophosphorylase / glucosamine-1-phosphate N-acetyltransferase: glmU.
Step 5: UDP-N-acetyl-alpha-D-glucosamine <=> UDP-N-acetyl-3-(1-carboxyvinyl)-D-glucosamine. Phosphoenolpyruvate + UDP-N-acetyl-alpha-D-glucosamine <=> UDP-N-acetyl-3-(1-carboxyvinyl)-D-glucosamine + Orthophosphate (R00660, EC 2.5.1.7). Catalysed by UDP-N-acetylglucosamine 1-carboxyvinyltransferase: murA (AEBR_2178).
Step 6: UDP-N-acetyl-3-(1-carboxyvinyl)-D-glucosamine <=> UDP-N-acetylmuramate. UDP-N-acetylmuramate + NAD+ <=> UDP-N-acetyl-3-(1-carboxyvinyl)-D-glucosamine + NADH + H+ (R03191, EC 1.3.1.98). Catalysed by UDP-N-acetylmuramate dehydrogenase: murB (AEBR_2885). Alternatively: UDP-N-acetylmuramate + NADP+ <=> UDP-N-acetyl-3-(1-carboxyvinyl)-D-glucosamine + NADPH + H+ (R03192, EC 1.3.1.98). Catalysed by UDP-N-acetylmuramate dehydrogenase: murB.

Tryptophan biosynthesis, chorismate => tryptophan (module M00023, complete in this genome):
Step 1: Chorismate <=> Anthranilate. Chorismate + Ammonia <=> Anthranilate + Pyruvate + H2O (R00985, EC 4.1.3.27). Catalysed by anthranilate synthase component I: trpE (AEBR_0890); anthranilate synthase component II: trpG (AEBR_2557). Alternatively: Chorismate + L-Glutamine <=> Anthranilate + Pyruvate + L-Glutamate (R00986, EC 4.1.3.27). Catalysed by anthranilate synthase component I: trpE; anthranilate synthase component II: trpG.
Step 2: Anthranilate <=> N-(5-Phospho-D-ribosyl)anthranilate. N-(5-Phospho-D-ribosyl)anthranilate + Diphosphate <=> Anthranilate + 5-Phospho-alpha-D-ribose 1-diphosphate (R01073, EC 2.4.2.18). Catalysed by anthranilate phosphoribosyltransferase: trpD (AEBR_1489).
Step 3: N-(5-Phospho-D-ribosyl)anthranilate <=> 1-(2-Carboxyphenylamino)-1-deoxy-D-ribulose 5-phosphate (R03509, EC 5.3.1.24). Catalysed by phosphoribosylanthranilate isomerase: trpF (AEBR_1993).
Step 4: 1-(2-Carboxyphenylamino)-1-deoxy-D-ribulose 5-phosphate <=> Indoleglycerol phosphate. 1-(2-Carboxyphenylamino)-1-deoxy-D-ribulose 5-phosphate <=> Indoleglycerol phosphate + CO2 + H2O (R03508, EC 4.1.1.48). Catalysed by indole-3-glycerol phosphate synthase: trpC (AEBR_1983).
Step 5: Indoleglycerol phosphate <=> L-Tryptophan. L-Serine + Indoleglycerol phosphate <=> L-Tryptophan + D-Glyceraldehyde 3-phosphate + H2O (R02722, EC 4.2.1.20). Catalysed by tryptophan synthase alpha chain: trpA (AEBR_2406); tryptophan synthase beta chain: trpB1 (AEBR_0901); tryptophan synthase beta chain: trpB2 (AEBR_1462).

Ornithine biosynthesis, glutamate => ornithine (module M00028, complete in this genome):
Step 1: L-Glutamate <=> N-Acetyl-L-glutamate. Acetyl-CoA + L-Glutamate <=> CoA + N-Acetyl-L-glutamate (R00259, EC 2.3.1.1). Catalysed by amino-acid N-acetyltransferase: AEBR_1795; glutamate N-acetyltransferase / amino-acid N-acetyltransferase: argJ (AEBR_2067).
Step 2: N-Acetyl-L-glutamate <=> N-Acetyl-L-glutamate 5-phosphate. ATP + N-Acetyl-L-glutamate <=> ADP + N-Acetyl-L-glutamate 5-phosphate (R02649, EC 2.7.2.8). Catalysed by acetylglutamate kinase: argB (AEBR_0457).
Step 3: N-Acetyl-L-glutamate 5-phosphate <=> N-Acetyl-L-glutamate 5-semialdehyde. N-Acetyl-L-glutamate 5-semialdehyde + Orthophosphate + NADP+ <=> N-Acetyl-L-glutamate 5-phosphate + NADPH + H+ (R03443, EC 1.2.1.38). Catalysed by N-acetyl-gamma-glutamyl-phosphate reductase: argC (AEBR_0858).
Step 4: N-Acetyl-L-glutamate 5-semialdehyde <=> N-Acetylornithine. N-Acetylornithine + 2-Oxoglutarate <=> N-Acetyl-L-glutamate 5-semialdehyde + L-Glutamate (R02283, EC 2.6.1.11). Catalysed by acetylornithine/N-succinyldiaminopimelate aminotransferase: argD.
Step 5: N-Acetylornithine <=> L-Ornithine. N-Acetylornithine + L-Glutamate <=> L-Ornithine + N-Acetyl-L-glutamate (R02282, EC 2.3.1.35). Catalysed by glutamate N-acetyltransferase / amino-acid N-acetyltransferase: argJ.

Guanine ribonucleotide biosynthesis, IMP => GDP,GTP (module M00050, complete in this genome):
Step 1: IMP <=> Xanthosine 5'-phosphate. IMP + NAD+ + H2O <=> Xanthosine 5'-phosphate + NADH + H+ (R01130, EC 1.1.1.205). Catalysed by IMP dehydrogenase: guaB (AEBR_1212).
Step 2: Xanthosine 5'-phosphate <=> GMP. ATP + Xanthosine 5'-phosphate + Ammonia <=> AMP + Diphosphate + GMP (R01230, EC 6.3.5.2). Catalysed by GMP synthase (glutamine-hydrolysing): AEBR_1155, guaA (AEBR_1889). Alternatively: ATP + Xanthosine 5'-phosphate + L-Glutamine + H2O <=> AMP + Diphosphate + GMP + L-Glutamate (R01231, EC 6.3.5.2). Catalysed by GMP synthase (glutamine-hydrolysing): AEBR_1155, guaA.
Step 3: GMP <=> GDP. ATP + GMP <=> ADP + GDP (R00332, EC 2.7.4.8). Catalysed by guanylate kinase: gmk (AEBR_0729).
Step 4: GDP <=> GTP. ATP + GDP <=> ADP + GTP (R00330, EC 2.7.4.6). Catalysed by nucleoside-diphosphate kinase: ndk.

Pyrimidine ribonucleotide biosynthesis, UMP => UDP/UTP,CDP/CTP (module M00052, complete in this genome):
Step 1: UMP <=> UDP. ATP + UMP <=> ADP + UDP (R00158, EC 2.7.4.22). Catalysed by uridylate kinase: pyrH (AEBR_0886).
Step 2: UDP <=> UTP. ATP + UDP <=> ADP + UTP (R00156, EC 2.7.4.6). Catalysed by nucleoside-diphosphate kinase: ndk.
Step 3: UTP <=> CTP. ATP + UTP + Ammonia <=> ADP + Orthophosphate + CTP (R00571, EC 6.3.4.2). Catalysed by CTP synthase: pyrG (AEBR_2948). Alternatively: ATP + UTP + L-Glutamine + H2O <=> ADP + Orthophosphate + CTP + L-Glutamate (R00573, EC 6.3.4.2). Catalysed by CTP synthase: pyrG.
Step 4: CTP <=> CDP. ATP + CDP <=> ADP + CTP (R00570, EC 2.7.4.6). Catalysed by nucleoside-diphosphate kinase: ndk.

Ectoine biosynthesis, aspartate => ectoine (module M00033, complete in this genome):
Step 1: L-Aspartate <=> 4-Phospho-L-aspartate. Reaction R00480 (lysC, AEBR_1829), as in step 1 of module M00016.
Step 2: 4-Phospho-L-aspartate <=> L-Aspartate 4-semialdehyde. Reaction R02291 (asd), as in step 2 of module M00016.
Step 3: L-Aspartate 4-semialdehyde <=> L-2,4-Diaminobutanoate. L-Glutamate + L-Aspartate 4-semialdehyde <=> 2-Oxoglutarate + L-2,4-Diaminobutanoate (R06977, EC 2.6.1.76). Catalysed by diaminobutyrate-2-oxoglutarate transaminase: ectB (AEBR_1826).
Step 4: L-2,4-Diaminobutanoate <=> N(gamma)-Acetyldiaminobutyrate. L-2,4-Diaminobutanoate + Acetyl-CoA <=> N(gamma)-Acetyldiaminobutyrate + CoA (R06978, EC 2.3.1.178). Catalysed by L-2,4-diaminobutyric acid acetyltransferase: ectA (AEBR_1825).
Step 5: N(gamma)-Acetyldiaminobutyrate <=> Ectoine. N(gamma)-Acetyldiaminobutyrate <=> H2O + Ectoine (R06979, EC 4.2.1.108). Catalysed by L-ectoine synthase: ectC (AEBR_1827).

ADP-LDmanHep biosynthesis, sedoheptulose-7P => ADP-LDmanHep (module M00064, complete in this genome):
Step 1: Sedoheptulose 7-phosphate <=> D-glycero-beta-D-manno-Heptose 7-phosphate (R05645, EC 5.3.1.28). Catalysed by D-sedoheptulose 7-phosphate isomerase: gmhA (AEBR_2072).
Step 2: D-glycero-beta-D-manno-Heptose 7-phosphate <=> D-glycero-beta-D-manno-Heptose 1,7-bisphosphate. ATP + D-glycero-beta-D-manno-Heptose 7-phosphate <=> ADP + D-glycero-beta-D-manno-Heptose 1,7-bisphosphate (R05646, EC 2.7.1.167). Catalysed by D-beta-D-heptose 7-phosphate kinase / D-beta-D-heptose 1-phosphate adenosyltransferase: waaE (AEBR_2073).
Step 3: D-glycero-beta-D-manno-Heptose 1,7-bisphosphate <=> D-glycero-beta-D-manno-Heptose 1-phosphate. D-glycero-beta-D-manno-Heptose 1,7-bisphosphate + H2O <=> D-glycero-beta-D-manno-Heptose 1-phosphate + Orthophosphate (R05647, EC 3.1.3.82). Catalysed by D-glycero-D-manno-heptose 1,7-bisphosphate phosphatase: gmhB (AEBR_0899).
Step 4: D-glycero-beta-D-manno-Heptose 1-phosphate <=> ADP-D-glycero-beta-D-manno-heptose. ATP + D-glycero-beta-D-manno-Heptose 1-phosphate <=> Diphosphate + ADP-D-glycero-beta-D-manno-heptose (R05644, EC 2.7.7.70). Catalysed by D-beta-D-heptose 7-phosphate kinase / D-beta-D-heptose 1-phosphate adenosyltransferase: waaE.
Step 5: ADP-D-glycero-beta-D-manno-heptose <=> ADP-L-glycero-beta-D-manno-heptose (R05176, EC 5.1.3.20). Catalysed by ADP-L-glycero-D-manno-heptose 6-epimerase: waaD (AEBR_2074).

NAD biosynthesis, aspartate => quinolinate => NAD (module M00115, complete in this genome):
Step 1: L-Aspartate <=> Iminoaspartate. L-Aspartate + Oxygen <=> Iminoaspartate + Hydrogen peroxide (R00481, EC 1.4.3.16). Catalysed by L-aspartate oxidase: nadB (AEBR_1891).
Step 2: Iminoaspartate <=> Quinolinate. Quinolinate + 2 H2O + Orthophosphate <=> Iminoaspartate + Glycerone phosphate (R04292, EC 2.5.1.72). Catalysed by quinolinate synthase: nadA (AEBR_0421).
Step 3: Quinolinate <=> Nicotinate D-ribonucleotide. Nicotinate D-ribonucleotide + Diphosphate + CO2 <=> Quinolinate + 5-Phospho-alpha-D-ribose 1-diphosphate (R03348, EC 2.4.2.19). Catalysed by nicotinate-nucleotide pyrophosphorylase (carboxylating): nadC (AEBR_0422).
Step 4: Nicotinate D-ribonucleotide <=> Deamino-NAD+. ATP + Nicotinate D-ribonucleotide <=> Diphosphate + Deamino-NAD+ (R03005, EC 2.7.7.18). Catalysed by nicotinate-nucleotide adenylyltransferase: nadD (AEBR_0364).
Step 5: Deamino-NAD+ <=> NAD+. ATP + Deamino-NAD+ + Ammonia <=> AMP + Diphosphate + NAD+ (R00189, EC 6.3.1.5). Catalysed by NAD+ synthase: nadE (AEBR_1712).

Pentose phosphate pathway, non-oxidative phase, fructose-6P => ribose-5P (module M00007, complete in this genome):
Step 1: D-Fructose 6-phosphate + D-Glyceraldehyde 3-phosphate <=> D-Erythrose 4-phosphate + D-Xylulose 5-phosphate (R01067, EC 2.2.1.1). Catalysed by transketolase: tkt (AEBR_2760), AEBR_2866, AEBR_2867.
Step 2: D-Erythrose 4-phosphate + D-Fructose 6-phosphate <=> Sedoheptulose 7-phosphate + D-Glyceraldehyde 3-phosphate. Sedoheptulose 7-phosphate + D-Glyceraldehyde 3-phosphate <=> D-Erythrose 4-phosphate + D-Fructose 6-phosphate (R08575, EC 2.2.1.2). Catalysed by transaldolase: tal (AEBR_2721).
Step 3: Sedoheptulose 7-phosphate + D-Glyceraldehyde 3-phosphate <=> D-Ribose 5-phosphate + D-Xylulose 5-phosphate (R01641, EC 2.2.1.1). Catalysed by transketolase: tkt, AEBR_2866, AEBR_2867.
Step 4: D-Xylulose 5-phosphate <=> D-Ribulose 5-phosphate. D-Ribulose 5-phosphate <=> D-Xylulose 5-phosphate (R01529, EC 5.1.3.1). Catalysed by ribulose-phosphate 3-epimerase: rpe (AEBR_1994).
Step 5: D-Ribulose 5-phosphate <=> D-Ribose 5-phosphate. D-Ribose 5-phosphate <=> D-Ribulose 5-phosphate (R01056, EC 5.3.1.6). Catalysed by ribose 5-phosphate isomerase B: rpiB (AEBR_0873).

Coenzyme A biosynthesis, pantothenate => CoA (module M00120, complete in this genome):
Step 1: Pantothenate <=> D-4'-Phosphopantothenate. ATP + Pantothenate <=> ADP + D-4'-Phosphopantothenate (R03018, EC 2.7.1.33). Catalysed by type III pantothenate kinase: coaX (AEBR_0481).
Step 2: D-4'-Phosphopantothenate <=> (R)-4'-Phosphopantothenoyl-L-cysteine. CTP + D-4'-Phosphopantothenate + L-Cysteine <=> CMP + Diphosphate + (R)-4'-Phosphopantothenoyl-L-cysteine (R04231, EC 6.3.2.5). Catalysed by phosphopantothenoylcysteine decarboxylase / phosphopantothenate---cysteine ligase: dfp (AEBR_2840).
Step 3: (R)-4'-Phosphopantothenoyl-L-cysteine <=> Pantetheine 4'-phosphate. (R)-4'-Phosphopantothenoyl-L-cysteine <=> Pantetheine 4'-phosphate + CO2 (R03269, EC 4.1.1.36). Catalysed by phosphopantothenoylcysteine decarboxylase / phosphopantothenate---cysteine ligase: dfp.
Step 4: Pantetheine 4'-phosphate <=> Dephospho-CoA. ATP + Pantetheine 4'-phosphate <=> Diphosphate + Dephospho-CoA (R03035, EC 2.7.7.3). Catalysed by pantetheine-phosphate adenylyltransferase: coaD (AEBR_1812).
Step 5: Dephospho-CoA <=> CoA. ATP + Dephospho-CoA <=> ADP + CoA (R00130, EC 2.7.1.24). Catalysed by dephospho-CoA kinase: coaE (AEBR_0228).

Biotin biosynthesis, pimeloyl-ACP/CoA => biotin (module M00123, complete in this genome):
Step 1: Pimeloyl-[acyl-carrier protein] <=> 8-Amino-7-oxononanoate. Pimeloyl-[acyl-carrier protein] + L-Alanine <=> 8-Amino-7-oxononanoate + Acyl-carrier protein + CO2 (R10124, EC 2.3.1.47). Catalysed by 8-amino-7-oxononanoate synthase: bioF (AEBR_2681).
Step 2: New starting compound: Pimeloyl-CoA <=> 8-Amino-7-oxononanoate. Pimeloyl-CoA + L-Alanine <=> 8-Amino-7-oxononanoate + CoA + CO2 (R03210, EC 2.3.1.47). Catalysed by 8-amino-7-oxononanoate synthase: bioF.
Step 3: 8-Amino-7-oxononanoate <=> 7,8-Diaminononanoate. S-Adenosyl-L-methionine + 8-Amino-7-oxononanoate <=> S-Adenosyl-4-methylthio-2-oxobutanoate + 7,8-Diaminononanoate (R03231, EC 2.6.1.62). Catalysed by adenosylmethionine---8-amino-7-oxononanoate aminotransferase: bioA (AEBR_2315).
Step 4: 7,8-Diaminononanoate <=> Dethiobiotin. ATP + 7,8-Diaminononanoate + CO2 <=> ADP + Orthophosphate + Dethiobiotin (R03182, EC 6.3.3.3). Catalysed by dethiobiotin synthetase: bioD (AEBR_2415).
Step 5: Dethiobiotin <=> Biotin. Dethiobiotin + Sulfur donor + 2 S-Adenosyl-L-methionine + 2 e- + 2 H+ <=> Biotin + 2 L-Methionine + 2 5'-Deoxyadenosine (R01078, EC 2.8.1.6). Catalysed by biotin synthase: bioB (AEBR_2882).

Molybdenum cofactor biosynthesis, GTP => molybdenum cofactor (module M00880, complete in this genome):
Step 1: GTP <=> (8S)-3',8-Cyclo-7,8-dihydroguanosine 5'-triphosphate. GTP + S-Adenosyl-L-methionine + Reduced acceptor <=> (8S)-3',8-Cyclo-7,8-dihydroguanosine 5'-triphosphate + 5'-Deoxyadenosine + L-Methionine + Acceptor (R09394, EC 4.1.99.22). Catalysed by GTP 3',8-cyclase: moaA (AEBR_0522).
Step 2: (8S)-3',8-Cyclo-7,8-dihydroguanosine 5'-triphosphate <=> Precursor Z. (8S)-3',8-Cyclo-7,8-dihydroguanosine 5'-triphosphate + H2O <=> Precursor Z + Diphosphate (R11372, EC 4.6.1.17). Catalysed by cyclic pyranopterin monophosphate synthase: moaC (AEBR_2962).
Step 3: Precursor Z <=> Molybdopterin. Precursor Z + 2 Thiocarboxy-[sulfur-carrier protein] <=> Molybdopterin + 2 Sulfur-carrier protein (R09395, EC 2.8.1.12). Catalysed by molybdopterin synthase catalytic subunit: moaE (AEBR_2541).
Step 4: Molybdopterin <=> Adenylated molybdopterin. ATP + Molybdopterin <=> Diphosphate + Adenylated molybdopterin (R09726, EC 2.7.7.75). Catalysed by molybdopterin adenylyltransferase: mogA (AEBR_1290).
Step 5: Adenylated molybdopterin <=> Molybdoenzyme molybdenum cofactor. Adenylated molybdopterin + Molybdate <=> Molybdoenzyme molybdenum cofactor + AMP + H2O (R09735, EC 2.10.1.1). Catalysed by molybdopterin molybdotransferase: moeA1 (AEBR_0449), moeA2 (AEBR_1636).

Menaquinone biosynthesis, modified futalosine pathway (module M00931, complete in this genome):
Step 1: Chorismate <=> 3-[(1-Carboxyvinyl)oxy]benzoate. Chorismate <=> 3-[(1-Carboxyvinyl)oxy]benzoate + H2O (R10666, EC 4.2.1.151). Catalysed by chorismate dehydratase: mqnA2 (AEBR_2543).
Step 2: 3-[(1-Carboxyvinyl)oxy]benzoate <=> 6-Amino-6-deoxyfutalosine. S-Adenosyl-L-methionine + 3-[(1-Carboxyvinyl)oxy]benzoate + H2O <=> 6-Amino-6-deoxyfutalosine + L-Methionine + HCO3- (R10667, EC 2.5.1.120). Catalysed by aminodeoxyfutalosine synthase: AEBR_2684.
Step 3: 6-Amino-6-deoxyfutalosine <=> Dehypoxanthine futalosine. 6-Amino-6-deoxyfutalosine + H2O <=> Dehypoxanthine futalosine + Adenine (R10668, EC 3.2.2.30). Catalysed by adenosylhomocysteine/aminodeoxyfutalosine nucleosidase: pfs (AEBR_2219).
Step 4: Dehypoxanthine futalosine <=> Cyclic dehypoxanthine futalosine. Dehypoxanthine futalosine + S-Adenosyl-L-methionine <=> Cyclic dehypoxanthine futalosine + 5'-Deoxyadenosine + L-Methionine (R08588, EC 1.21.98.1). Catalysed by cyclic dehypoxanthinyl futalosine synthase: mqnC (AEBR_1546).
Step 5: Cyclic dehypoxanthine futalosine <=> 1,4-Dihydroxy-6-naphthoate. Cyclic dehypoxanthine futalosine <=> 1,4-Dihydroxy-6-naphthoate + Glycerone (R08589, EC 4.1.99.29). Catalysed by 5,8-dihydroxy-2-naphthoate synthase: mqnD (AEBR_2886).

Adenine ribonucleotide biosynthesis, IMP => ADP,ATP (module M00049, complete in this genome):
Step 1: IMP <=> N6-(1,2-Dicarboxyethyl)-AMP. GTP + IMP + L-Aspartate <=> GDP + Orthophosphate + N6-(1,2-Dicarboxyethyl)-AMP (R01135, EC 6.3.4.4). Catalysed by adenylosuccinate synthase: purA (AEBR_0242).
Step 2: N6-(1,2-Dicarboxyethyl)-AMP <=> AMP. N6-(1,2-Dicarboxyethyl)-AMP <=> Fumarate + AMP (R01083, EC 4.3.2.2). Catalysed by adenylosuccinate lyase: purB (AEBR_0114).
Step 3: AMP <=> ADP. ATP + AMP <=> 2 ADP (R00127, EC 2.7.4.3). Catalysed by adenylate kinase: adk (AEBR_0964).
Step 4: ADP <=> ATP. ATP + NDP <=> ADP + Nucleoside triphosphate (R00331, EC 2.7.4.6). Catalysed by nucleoside-diphosphate kinase: ndk.

CMP-KDO biosynthesis, ribulose-5P => CMP-KDO (module M00063, complete in this genome):
Step 1: D-Ribulose 5-phosphate <=> D-Arabinose 5-phosphate. D-Arabinose 5-phosphate <=> D-Ribulose 5-phosphate (R01530, EC 5.3.1.13). Catalysed by arabinose-5-phosphate isomerase: kpsF (AEBR_0173).
Step 2: D-Arabinose 5-phosphate <=> 3-Deoxy-D-manno-octulosonate 8-phosphate. 3-Deoxy-D-manno-octulosonate 8-phosphate + Orthophosphate <=> Phosphoenolpyruvate + D-Arabinose 5-phosphate + H2O (R03254, EC 2.5.1.55). Catalysed by 2-dehydro-3-deoxyphosphooctonate aldolase (KDO 8-P synthase): kdsA (AEBR_2174).
Step 3: 3-Deoxy-D-manno-octulosonate 8-phosphate <=> 3-Deoxy-D-manno-octulosonate. 3-Deoxy-D-manno-octulosonate 8-phosphate + H2O <=> 3-Deoxy-D-manno-octulosonate + Orthophosphate (R03350, EC 3.1.3.45). Catalysed by 3-deoxy-D-manno-octulosonate 8-phosphate phosphatase (KDO 8-P phosphatase): kdsC (AEBR_1799).
Step 4: 3-Deoxy-D-manno-octulosonate <=> CMP-3-deoxy-D-manno-octulosonate. CTP + 3-Deoxy-D-manno-octulosonate <=> Diphosphate + CMP-3-deoxy-D-manno-octulosonate (R03351, EC 2.7.7.38). Catalysed by 3-deoxy-manno-octulosonate cytidylyltransferase (CMP-KDO synthetase): kdsB (AEBR_1493).

Entner-Doudoroff pathway, glucose-6P => glyceraldehyde-3P + pyruvate (module M00008, complete in this genome):
Step 1: beta-D-Glucose 6-phosphate <=> D-Glucono-1,5-lactone 6-phosphate. beta-D-Glucose 6-phosphate + NADP+ <=> D-Glucono-1,5-lactone 6-phosphate + NADPH + H+ (R02736, EC 1.1.1.363, 1.1.1.49). Catalysed by glucose-6-phosphate 1-dehydrogenase: zwf (AEBR_2392).
Step 2: D-Glucono-1,5-lactone 6-phosphate <=> 6-Phospho-D-gluconate. D-Glucono-1,5-lactone 6-phosphate + H2O <=> 6-Phospho-D-gluconate (R02035, EC 3.1.1.31). Catalysed by 6-phosphogluconolactonase: pgl (AEBR_2391).
Step 3: 6-Phospho-D-gluconate <=> 2-Dehydro-3-deoxy-6-phospho-D-gluconate. 6-Phospho-D-gluconate <=> 2-Dehydro-3-deoxy-6-phospho-D-gluconate + H2O (R02036, EC 4.2.1.12). Catalysed by phosphogluconate dehydratase: edd (AEBR_2390).
Step 4: 2-Dehydro-3-deoxy-6-phospho-D-gluconate <=> D-Glyceraldehyde 3-phosphate + Pyruvate (R05605, EC 4.1.2.14). Catalysed by 2-dehydro-3-deoxyphosphogluconate aldolase / (4S)-4-hydroxy-2-oxoglutarate aldolase: eda (AEBR_2389).

Glycine cleavage system (module M00621, complete in this genome):
Step 1: Glycine + Lipoylprotein <=> [Protein]-S8-aminomethyldihydrolipoyllysine + CO2 (R03425, EC 1.4.4.2). Catalysed by glycine cleavage system P protein (glycine dehydrogenase) subunit 1: gcvP1 (AEBR_3083); glycine cleavage system P protein (glycine dehydrogenase) subunit 2: gcvP2 (AEBR_3082).
Step 2: [Protein]-S8-aminomethyldihydrolipoyllysine + Tetrahydrofolate <=> Dihydrolipoylprotein + 5,10-Methylenetetrahydrofolate + Ammonia (R04125, EC 2.1.2.10). Catalysed by glycine cleavage system T protein (aminomethyltransferase): gcvT (AEBR_3085).
Step 3: Dihydrolipoylprotein <=> Lipoylprotein. Dihydrolipoylprotein + NAD+ <=> Lipoylprotein + NADH + H+ (R03815, EC 1.8.1.4). Catalysed by dihydrolipoyl dehydrogenase: lpdA (AEBR_1432), gcvL (AEBR_3080).
Step 4: From the substrate of step 2: Glycine + Tetrahydrofolate <=> Ammonia + 5,10-Methylenetetrahydrofolate. Glycine + Tetrahydrofolate + NAD+ <=> 5,10-Methylenetetrahydrofolate + Ammonia + CO2 + NADH + H+ (R01221, EC 1.4.1.27). Catalysed by glycine cleavage system P protein (glycine dehydrogenase) subunit 1: gcvP1; glycine cleavage system P protein (glycine dehydrogenase) subunit 2: gcvP2; dihydrolipoyl dehydrogenase: lpdA, gcvL; glycine cleavage system T protein (aminomethyltransferase): gcvT; glycine cleavage system H protein: gcvH (AEBR_3084).

Leucine biosynthesis, 2-oxoisovalerate => 2-oxoisocaproate (module M00432, complete in this genome):
Step 1: 3-Methyl-2-oxobutanoic acid + Acetyl-CoA <=> alpha-Isopropylmalate. alpha-Isopropylmalate + CoA <=> Acetyl-CoA + 3-Methyl-2-oxobutanoic acid + H2O (R01213, EC 2.3.3.13). Catalysed by 2-isopropylmalate synthase: leuA (AEBR_0649), leuAII (AEBR_1054).
Step 2: alpha-Isopropylmalate => (2R,3S)-3-Isopropylmalate. alpha-Isopropylmalate <=> 2-Isopropylmaleate + H2O (R03968, EC 4.2.1.33). Catalysed by 3-isopropylmalate/(R)-2-methylmalate dehydratase large subunit: leuC (AEBR_0298); 3-isopropylmalate/(R)-2-methylmalate dehydratase small subunit: leuD (AEBR_1198). Then: (2R,3S)-3-Isopropylmalate <=> 2-Isopropylmaleate + H2O (R04001, EC 4.2.1.33). Catalysed by 3-isopropylmalate/(R)-2-methylmalate dehydratase large subunit: leuC; 3-isopropylmalate/(R)-2-methylmalate dehydratase small subunit: leuD.
Step 3: (2R,3S)-3-Isopropylmalate <=> 4-Methyl-2-oxopentanoate. (2R,3S)-3-Isopropylmalate + NAD+ <=> (2S)-2-Isopropyl-3-oxosuccinate + NADH + H+ (R04426, EC 1.1.1.85). Catalysed by 3-isopropylmalate dehydrogenase: leuB (AEBR_1199). Then: 4-Methyl-2-oxopentanoate + CO2 <=> (2S)-2-Isopropyl-3-oxosuccinate (R01652). Non-enzymatic.

Fatty acid biosynthesis, initiation (module M00082, complete in this genome):
Step 1: Acetyl-CoA <=> Malonyl-CoA. ATP + Acetyl-CoA + HCO3- <=> ADP + Orthophosphate + Malonyl-CoA (R00742, EC 6.4.1.2). Catalysed by acetyl-CoA carboxylase, biotin carboxylase subunit: accC (AEBR_0156); acetyl-CoA carboxylase carboxyl transferase subunit alpha: accA (AEBR_0442); acetyl-CoA carboxylase carboxyl transferase subunit beta: accD (AEBR_0641); acetyl-CoA carboxylase biotin carboxyl carrier protein: accB (AEBR_0155).
Step 2: Malonyl-CoA <=> Malonyl-[acyl-carrier protein]. Malonyl-CoA + Acyl-carrier protein <=> CoA + Malonyl-[acyl-carrier protein] (R01626, EC 2.3.1.39). Catalysed by [acyl-carrier-protein] S-malonyltransferase: fabD (AEBR_2220).
Step 3: From the substrate of step 1: Acetyl-CoA <=> Acetyl-[acyl-carrier protein]. Reaction R01624. No gene is listed for this step.
Step 4: Acetyl-[acyl-carrier protein] + Malonyl-[acyl-carrier protein] <=> Acetoacetyl-[acp]. Reaction R04355 (AEBR_3055, fabF), as in step 1 of module M00083.
* Alternative to steps 3-4: Acetyl-CoA + Malonyl-[acyl-carrier protein] <=> Acetoacetyl-[acp]. Acetyl-CoA + Malonyl-[acyl-carrier protein] <=> Acetoacetyl-[acp] + CoA + CO2 (R10707, EC 2.3.1.180). Catalysed by 3-oxoacyl-[acyl-carrier-protein] synthase III: fabH (AEBR_2641).

Pyruvate oxidation, pyruvate => acetyl-CoA (module M00307, complete in this genome):
Step 1: Pyruvate + Thiamin diphosphate => 2-(alpha-Hydroxyethyl)thiamine diphosphate. Pyruvate + Thiamin diphosphate <=> 2-(alpha-Hydroxyethyl)thiamine diphosphate + CO2 (R00014, EC 1.2.4.1, 2.2.1.6). Catalysed by pyruvate dehydrogenase E1 component: aceE (AEBR_1430); acetolactate synthase I/II/III large subunit: ilvI, als; acetolactate synthase I/III small subunit: ilvH.
Step 2: 2-(alpha-Hydroxyethyl)thiamine diphosphate + Enzyme N6-(lipoyl)lysine <=> [Dihydrolipoyllysine-residue acetyltransferase] S-acetyldihydrolipoyllysine + Thiamin diphosphate (R03270, EC 1.2.4.1). Catalysed by pyruvate dehydrogenase E1 component: aceE.
Step 3: [Dihydrolipoyllysine-residue acetyltransferase] S-acetyldihydrolipoyllysine => Acetyl-CoA + Enzyme N6-(dihydrolipoyl)lysine. Acetyl-CoA + Enzyme N6-(dihydrolipoyl)lysine <=> CoA + [Dihydrolipoyllysine-residue acetyltransferase] S-acetyldihydrolipoyllysine (R02569, EC 2.3.1.12). Catalysed by pyruvate dehydrogenase E2 component (dihydrolipoyllysine-residue acetyltransferase): aceF (AEBR_1431).
* Alternative to steps 1-3: Pyruvate <=> Acetyl-CoA. Pyruvate + CoA + NAD+ <=> Acetyl-CoA + CO2 + NADH + H+ (R00209, EC 1.2.1.104). Catalysed by pyruvate dehydrogenase E1 component: aceE; dihydrolipoyl dehydrogenase: lpdA, gcvL; pyruvate dehydrogenase E2 component (dihydrolipoyllysine-residue acetyltransferase): aceF. Alternatively: 2 Reduced ferredoxin + Acetyl-CoA + CO2 + 2 H+ <=> 2 Oxidized ferredoxin + Pyruvate + CoA (R01196, EC 1.2.7.1, 1.2.7.11). Catalysed by pyruvate ferredoxin oxidoreductase alpha subunit: porA (AEBR_0277); pyruvate ferredoxin oxidoreductase beta subunit: porB (AEBR_0276); pyruvate ferredoxin oxidoreductase delta subunit: porD (AEBR_0278); pyruvate ferredoxin oxidoreductase gamma subunit: porG (AEBR_0279); 2-oxoglutarate/2-oxoacid ferredoxin oxidoreductase subunit alpha: oorA (AEBR_1988); 2-oxoglutarate/2-oxoacid ferredoxin oxidoreductase subunit beta: oorB (AEBR_1989); pyruvate-ferredoxin/flavodoxin oxidoreductase: por (AEBR_0280). Alternatively: Pyruvate + CoA + Oxidized flavodoxin <=> Acetyl-CoA + CO2 + Reduced flavodoxin (R10866, EC 1.2.8.1). Catalysed by pyruvate-ferredoxin/flavodoxin oxidoreductase: por; pyruvate synthase (flavodoxin) subunit A: porA; pyruvate synthase (flavodoxin) subunit B: porB; pyruvate synthase (flavodoxin) subunit C: porG; pyruvate synthase (flavodoxin) subunit D: porD.
Step 4: Enzyme N6-(dihydrolipoyl)lysine <=> Enzyme N6-(lipoyl)lysine. Enzyme N6-(dihydrolipoyl)lysine + NAD+ <=> Enzyme N6-(lipoyl)lysine + NADH + H+ (R07618, EC 1.8.1.4). Catalysed by dihydrolipoyl dehydrogenase: lpdA, gcvL.

Proline biosynthesis, glutamate => proline (module M00015, complete in this genome):
Step 1: L-Glutamate <=> L-Glutamyl 5-phosphate. ATP + L-Glutamate <=> ADP + L-Glutamyl 5-phosphate (R00239, EC 2.7.2.11). Catalysed by glutamate 5-kinase: proB (AEBR_2247).
Step 2: L-Glutamyl 5-phosphate <=> L-Glutamate 5-semialdehyde. L-Glutamate 5-semialdehyde + Orthophosphate + NADP+ <=> L-Glutamyl 5-phosphate + NADPH + H+ (R03313, EC 1.2.1.41). Catalysed by glutamate-5-semialdehyde dehydrogenase: proA (AEBR_0134).
Step 3: L-Glutamate 5-semialdehyde <=> (S)-1-Pyrroline-5-carboxylate. L-Glutamate 5-semialdehyde <=> (S)-1-Pyrroline-5-carboxylate + H2O (R03314). Non-enzymatic.
Step 4: (S)-1-Pyrroline-5-carboxylate <=> L-Proline. L-Proline + NADP+ <=> (S)-1-Pyrroline-5-carboxylate + NADPH + H+ (R01251, EC 1.5.1.2). Catalysed by pyrroline-5-carboxylate reductase: proC (AEBR_0762).

UDP-Glc biosynthesis, Glc => UDP-Glc (module M00549, complete in this genome):
Step 1: alpha-D-Glucose <=> alpha-D-Glucose 6-phosphate. Reaction R01786 (AEBR_0344), as in step 1 of module M00001.
Step 2: alpha-D-Glucose 6-phosphate <=> D-Glucose 1-phosphate. D-Glucose 1-phosphate <=> alpha-D-Glucose 6-phosphate (R00959, EC 5.4.2.2). Catalysed by phosphoglucomutase: pgmA (AEBR_2781); phosphomannomutase / phosphoglucomutase: AEBR_0131.
Step 3: D-Glucose 1-phosphate <=> UDP-glucose. UTP + D-Glucose 1-phosphate <=> Diphosphate + UDP-glucose (R00289, EC 2.7.7.9). Catalysed by UTP--glucose-1-phosphate uridylyltransferase: galU (AEBR_2393).

Phosphatidylethanolamine (PE) biosynthesis, PA => PS => PE (module M00093, complete in this genome):
Step 1: Phosphatidate <=> CDP-diacylglycerol. CTP + Phosphatidate <=> Diphosphate + CDP-diacylglycerol (R01799, EC 2.7.7.41). Catalysed by phosphatidate cytidylyltransferase: cdsA (AEBR_0318).
Step 2: CDP-diacylglycerol <=> Phosphatidylserine. CDP-diacylglycerol + L-Serine <=> CMP + Phosphatidylserine (R01800, EC 2.7.8.8). Catalysed by CDP-diacylglycerol---serine O-phosphatidyltransferase: pssA (AEBR_1610).
Step 3: Phosphatidylserine <=> Phosphatidylethanolamine. Phosphatidylserine <=> Phosphatidylethanolamine + CO2 (R02055, EC 4.1.1.65). Catalysed by phosphatidylserine decarboxylase: AEBR_0648, psd (AEBR_2825), AEBR_2907.

Arginine biosynthesis, ornithine => arginine (module M00844, complete in this genome):
Step 1: Carbamoyl phosphate + L-Ornithine <=> L-Citrulline. Carbamoyl phosphate + L-Ornithine <=> Orthophosphate + L-Citrulline (R01398, EC 2.1.3.3). Catalysed by ornithine carbamoyltransferase: argF (AEBR_1503).
Step 2: L-Citrulline + L-Aspartate <=> N-(L-Arginino)succinate. ATP + L-Citrulline + L-Aspartate <=> AMP + Diphosphate + N-(L-Arginino)succinate (R01954, EC 6.3.4.5). Catalysed by argininosuccinate synthase: argG (AEBR_1487).
Step 3: N-(L-Arginino)succinate <=> L-Arginine + Fumarate. N-(L-Arginino)succinate <=> Fumarate + L-Arginine (R01086, EC 4.3.2.1). Catalysed by argininosuccinate lyase: argH (AEBR_0854).

GDP-Man biosynthesis, Fru-6P => GDP-Man (module M01000, complete in this genome):
Step 1: D-Fructose 6-phosphate <=> D-Mannose 6-phosphate. D-Mannose 6-phosphate <=> D-Fructose 6-phosphate (R00772, EC 5.3.1.8). Catalysed by mannose-1-phosphate guanylyltransferase / mannose-6-phosphate isomerase: AEBR_0576, AEBR_2875.
Step 2: D-Mannose 6-phosphate <=> D-Mannose 1-phosphate (R01818, EC 5.4.2.8). Catalysed by phosphomannomutase / phosphoglucomutase: AEBR_0131; mannose-1-phosphate guanylyltransferase / phosphomannomutase: AEBR_2786.
Step 3: D-Mannose 1-phosphate <=> GDP-mannose. GTP + D-Mannose 1-phosphate <=> Diphosphate + GDP-mannose (R00885, EC 2.7.7.13). Catalysed by mannose-1-phosphate guanylyltransferase / mannose-6-phosphate isomerase: AEBR_0576, AEBR_2875; mannose-1-phosphate guanylyltransferase / phosphomannomutase: AEBR_2786.

Cysteine biosynthesis, serine => cysteine (module M00021, complete in this genome):
Step 1: L-Serine <=> O-Acetyl-L-serine. L-Serine + Acetyl-CoA <=> O-Acetyl-L-serine + CoA (R00586, EC 2.3.1.30). Catalysed by serine O-acetyltransferase: cysE (AEBR_1816).
Step 2: O-Acetyl-L-serine + Hydrogen sulfide <=> L-Cysteine. O-Acetyl-L-serine + Hydrogen sulfide <=> L-Cysteine + Acetate (R00897, EC 2.5.1.47). Catalysed by cysteine synthase: cysK (AEBR_3021).

Phosphate acetyltransferase-acetate kinase pathway, acetyl-CoA => acetate (module M00579, complete in this genome):
Step 1: Acetyl-CoA <=> Acetyl phosphate. Acetyl-CoA + Orthophosphate <=> CoA + Acetyl phosphate (R00230, EC 2.3.1.8). Catalysed by phosphate acetyltransferase: pta1 (AEBR_0679), pta2 (AEBR_0681).
Step 2: Acetyl phosphate <=> Acetate. ATP + Acetate <=> ADP + Acetyl phosphate (R00315, EC 2.7.2.1). Catalysed by acetate kinase: ackA1 (AEBR_0678), ackA2 (AEBR_0680), ackA3 (AEBR_0684).

Proline degradation, proline => glutamate (module M00970, complete in this genome):
Step 1: L-Proline <=> (S)-1-Pyrroline-5-carboxylate. L-Proline + Quinone <=> (S)-1-Pyrroline-5-carboxylate + Hydroquinone (R01253, EC 1.5.5.2). Catalysed by RHH-type transcriptional regulator, proline utilization regulon repressor / proline dehydrogenase / delta 1-pyrroline-5-carboxylate dehydrogenase: putA (AEBR_2158).
Step 2: (S)-1-Pyrroline-5-carboxylate <=> L-Glutamate 5-semialdehyde. L-Glutamate 5-semialdehyde <=> (S)-1-Pyrroline-5-carboxylate + H2O (R03314). Non-enzymatic.
Step 3: L-Glutamate 5-semialdehyde <=> L-Glutamate. L-Glutamate 5-semialdehyde + NADP+ + H2O <=> L-Glutamate + NADPH + H+ (R13148, EC 1.2.1.88). Catalysed by RHH-type transcriptional regulator, proline utilization regulon repressor / proline dehydrogenase / delta 1-pyrroline-5-carboxylate dehydrogenase: putA.

UDP-GlcA/GalA biosynthesis, UDP-Glc => UDP-GlcA => UDP-GalA (module M00999, complete in this genome):
Step 1: UDP-glucose <=> UDP-glucuronate. UDP-glucose + H2O + 2 NAD+ <=> UDP-glucuronate + 2 NADH + 2 H+ (R00286, EC 1.1.1.22). Catalysed by UDPglucose 6-dehydrogenase: AEBR_0572.
Step 2: UDP-glucuronate <=> UDP-D-galacturonate (R01385, EC 5.1.3.6). Catalysed by UDP-glucuronate 4-epimerase: AEBR_0574.

Citrate cycle (TCA cycle, Krebs cycle) (module M00009, partly present):
Step 1: Acetyl-CoA + Oxaloacetate <=> Citrate. Reaction R00351 (gltA, prpC), as in step 1 of module M00010.
Step 2: Citrate <=> Isocitrate. Reaction R01325 (acnB, acnA), as in step 2 of module M00010. Then: Reaction R01900 (acnB, acnA), as in step 2 of module M00010. Alternatively: Reaction R01324 (acnB, acnA), as in step 2 of module M00010.
Step 3: Isocitrate <=> 2-Oxoglutarate. Reaction R01899 (icd), as in step 3 of module M00010. Then: Reaction R00268 (icd), as in step 3 of module M00010. Alternatively: Reaction R00267 (icd), as in step 3 of module M00010.
Step 4: 2-Oxoglutarate + Enzyme N6-(lipoyl)lysine => [Dihydrolipoyllysine-residue succinyltransferase] S-succinyldihydrolipoyllysine. Reaction R00621 then R03316 or R01700. No gene is listed for this step.
Step 5: [Dihydrolipoyllysine-residue succinyltransferase] S-succinyldihydrolipoyllysine => Succinyl-CoA + Enzyme N6-(dihydrolipoyl)lysine. Reaction R02570. No gene is listed for this step.
Step 6: Enzyme N6-(dihydrolipoyl)lysine <=> Enzyme N6-(lipoyl)lysine. Reaction R07618 (lpdA, gcvL), as in step 4 of module M00307.
* Alternative to steps 4-5: 2-Oxoglutarate <=> Succinyl-CoA. 2 Reduced ferredoxin + Succinyl-CoA + CO2 + 2 H+ <=> 2 Oxidized ferredoxin + 2-Oxoglutarate + CoA (R01197, EC 1.2.7.11, 1.2.7.3). Catalysed by 2-oxoglutarate/2-oxoacid ferredoxin oxidoreductase subunit alpha: oorA; 2-oxoglutarate/2-oxoacid ferredoxin oxidoreductase subunit beta: oorB; 2-oxoglutarate ferredoxin oxidoreductase subunit delta: oorD (AEBR_1987); 2-oxoglutarate ferredoxin oxidoreductase subunit gamma: oorC (AEBR_1990).
Step 7: Succinyl-CoA <=> Succinate. ATP + Succinate + CoA <=> ADP + Orthophosphate + Succinyl-CoA (R00405, EC 6.2.1.5). Catalysed by succinyl-CoA synthetase alpha subunit: sucD (AEBR_2594); succinyl-CoA synthetase beta subunit: sucC (AEBR_2593).
Step 8: Succinate <=> Fumarate. Quinone + Succinate <=> Hydroquinone + Fumarate (R02164, EC 1.3.5.1). Catalysed by succinate dehydrogenase flavoprotein subunit: frdA1 (AEBR_0391), frdA2 (AEBR_0395), frdA3 (AEBR_2576); succinate dehydrogenase iron-sulfur subunit: frdB1 (AEBR_0390), frdB2 (AEBR_0394), frdB3 (AEBR_2577); succinate dehydrogenase subunit C: frdC1 (AEBR_0392), frdC2 (AEBR_0396), frdC3 (AEBR_2575).
